AGORA2 Clostridioides difficile QCD 63q42: Alanine and aspartate metabolism
Organism: Clostridioides difficile QCD 63q42
13 reactions and 20 genes.

1. N-Acetyl-L-Aspartate Amidohydrolase, EC 3.5.1.15
   N-acetyl-L-aspartate(2-) + H2O -> Acetate + L-aspartate  (cytosol)
   Genes: QAB_RS0208700
   MetaNetX MNXR101806

2. Argininosuccinate Synthase, EC 6.3.4.5
   L-aspartate + ATP + L-citrulline -> AMP + N(omega)-(L-Arginino)succinate + H+ + Diphosphate  (cytosol)
   Genes: 479831.4.1043_23.peg
   Rhea 10935; KEGG R01954; MetaNetX MNXR95949

3. Argininosuccinate Lyase, EC 4.3.2.1
   N(omega)-(L-Arginino)succinate <-> L-arginine + Fumarate  (cytosol)
   Genes: 479831.4.1781_26.peg or 479831.4.492_25.peg
   Rhea 24023; KEGG R01086; MetaNetX MNXR95948

4. Asparagine Synthase (Glutamine-Hydrolysing), EC 6.3.5.4
   L-aspartate + ATP + L-glutamine + H2O -> AMP + L-asparagine + L-glutamate + H+ + Diphosphate  (cytosol)
   Genes: 479831.4.3381_11.peg or 479831.4.883_11.peg
   Rhea 12231; KEGG R00578; MetaNetX MNXR96059

5. L-Asparagine Amidohydrolase / Cyanoamino Acid Metabolism / Nitrogen Metabolism Ec:3.5.1.1 Ec:3.5.1.38
   L-asparagine + H2O -> L-aspartate + Ammonium  (cytosol)
   Genes: 479831.4.1797_15.peg or 479831.4.3151_15.peg
   MetaNetX MNXR81754

6. asparagine synthetase, EC 6.3.1.1
   L-aspartate + ATP + Ammonium -> AMP + L-asparagine + H+ + Diphosphate  (cytosol)
   Genes: 479831.4.1984.peg
   MetaNetX MNXR81756

7. L-aspartate 4-carboxy-lyase (L-alanine-forming), EC 4.1.1.12
   L-aspartate + H+ <-> L-alanine + CO2  (cytosol)
   Genes: 479831.4.1796.peg

8. Alanine glyoxylate aminotransferase (irreversible), EC 2.6.1.44
   L-alanine + glyoxylate -> Glycine + Pyruvate  (cytosol)
   Genes: QAB_RS0206745 and unknown gene
   MetaNetX MNXR574

9. L-alanine dehydrogenase, EC 1.4.1.1
   L-alanine + H2O + NAD+ -> H+ + NADH + Ammonium + Pyruvate  (cytosol)

10. Alanine Racemase, EC 5.1.1.1
   L-alanine <-> D-alanine  (cytosol)
   Genes: 479831.4.2842.peg
   Rhea 20252; KEGG R00401; MetaNetX MNXR95693

11. D-alanine--D-alanine ligase (EC 6.3.2.4)
   2 D-alanine + ATP -> ADP + D-Alanyl-D-alanine + H+ + phosphate  (cytosol)
   MetaNetX MNXR614

12. L-aspartase, EC 4.3.1.1
   L-aspartate -> Fumarate + Ammonium  (cytosol)
   Rhea 16604; KEGG R00490; MetaNetX MNXR96099

13. Aspartate Transaminase, EC 2.6.1.1
   2-Oxoglutarate + L-aspartate <-> L-glutamate + Oxaloacetate  (cytosol)
   Genes: 479831.4.1525.peg or 479831.4.1653.peg or 479831.4.1765.peg or 479831.4.2120.peg or 479831.4.248.peg or 479831.4.2626.peg or 479831.4.2817.peg or 479831.4.564.peg
   Rhea 21827; KEGG R00355; MetaNetX MNXR96079

Genes: QAB_RS0206745, 479831.4.2842.peg, 479831.4.1781_26.peg, 479831.4.492_25.peg, 479831.4.1043_23.peg, 479831.4.3381_11.peg, 479831.4.883_11.peg, 479831.4.1984.peg, 479831.4.1796.peg, 479831.4.1525.peg, 479831.4.1653.peg, 479831.4.1765.peg, 479831.4.2120.peg, 479831.4.248.peg, 479831.4.2626.peg, 479831.4.2817.peg, 479831.4.564.peg, QAB_RS0208700, 479831.4.1797_15.peg, 479831.4.3151_15.peg